Pathway: Biosynthesis of amino acids - Herbaspirillum sp. DW155
KEGG pathway hew01230
Organism: Herbaspirillum sp. DW155 (Prokaryotes > Bacteria > Betaproteobacteria > Herbaspirillum)
The steps and any description are KEGG's general ones. This genome's genes are matched to them by orthology.
Class: Pathway map

Valine/isoleucine biosynthesis, pyruvate => valine / 2-oxobutanoate => isoleucine (module M00019, complete in this genome)
Step 1: Pyruvate => (S)-2-Acetolactate. (S)-2-Acetolactate + CO2 <=> 2 Pyruvate (R00226, EC 2.2.1.6). Catalysed by acetolactate synthase I/II/III large subunit: HBDW_16020, HBDW_23840; acetolactate synthase I/III small subunit: ilvN (HBDW_16030).
Step 2: (S)-2-Acetolactate <=> 3-Hydroxy-3-methyl-2-oxobutanoic acid (R05071, EC 1.1.1.86). Catalysed by ketol-acid reductoisomerase: ilvC (HBDW_16040).
Step 3: 3-Hydroxy-3-methyl-2-oxobutanoic acid => (R)-2,3-Dihydroxy-3-methylbutanoate. (R)-2,3-Dihydroxy-3-methylbutanoate + NADP+ <=> 3-Hydroxy-3-methyl-2-oxobutanoic acid + NADPH + H+ (R04440, EC 1.1.1.86). Catalysed by ketol-acid reductoisomerase: ilvC.
  Alternative to steps 2-3: (S)-2-Acetolactate => (R)-2,3-Dihydroxy-3-methylbutanoate. (R)-2,3-Dihydroxy-3-methylbutanoate + NADP+ <=> (S)-2-Acetolactate + NADPH + H+ (R04439, EC 1.1.1.86). Catalysed by ketol-acid reductoisomerase: ilvC.
Step 4: (R)-2,3-Dihydroxy-3-methylbutanoate => 3-Methyl-2-oxobutanoic acid. (R)-2,3-Dihydroxy-3-methylbutanoate <=> 3-Methyl-2-oxobutanoic acid + H2O (R04441, EC 4.2.1.9). Catalysed by dihydroxy-acid dehydratase: ilvD (HBDW_05300).
Step 5: 3-Methyl-2-oxobutanoic acid <=> L-Valine. L-Valine + 2-Oxoglutarate <=> 3-Methyl-2-oxobutanoic acid + L-Glutamate (R01214, EC 2.6.1.42). Catalysed by branched-chain amino acid aminotransferase: HBDW_06490, HBDW_23890, HBDW_25360.
Step 6: New starting compound: 2-Oxobutanoate => (S)-2-Aceto-2-hydroxybutanoate. Pyruvate + 2-Oxobutanoate <=> (S)-2-Aceto-2-hydroxybutanoate + CO2 (R08648, EC 2.2.1.6). Catalysed by acetolactate synthase I/II/III large subunit: HBDW_16020, HBDW_23840; acetolactate synthase I/III small subunit: ilvN.
Step 7: (S)-2-Aceto-2-hydroxybutanoate <=> (R)-3-Hydroxy-3-methyl-2-oxopentanoate (R05069, EC 1.1.1.86). Catalysed by ketol-acid reductoisomerase: ilvC.
Step 8: (R)-3-Hydroxy-3-methyl-2-oxopentanoate => (R)-2,3-Dihydroxy-3-methylpentanoate. (R)-2,3-Dihydroxy-3-methylpentanoate + NADP+ <=> (R)-3-Hydroxy-3-methyl-2-oxopentanoate + NADPH + H+ (R05068, EC 1.1.1.86). Catalysed by ketol-acid reductoisomerase: ilvC.
Step 9: (R)-2,3-Dihydroxy-3-methylpentanoate => (S)-3-Methyl-2-oxopentanoic acid. (R)-2,3-Dihydroxy-3-methylpentanoate <=> (S)-3-Methyl-2-oxopentanoic acid + H2O (R05070, EC 4.2.1.9). Catalysed by dihydroxy-acid dehydratase: ilvD.
Step 10: (S)-3-Methyl-2-oxopentanoic acid <=> L-Isoleucine. L-Isoleucine + 2-Oxoglutarate <=> (S)-3-Methyl-2-oxopentanoic acid + L-Glutamate (R02199, EC 2.6.1.42). Catalysed by branched-chain amino acid aminotransferase: HBDW_06490, HBDW_23890, HBDW_25360.

Lysine biosynthesis, succinyl-DAP pathway, aspartate => lysine (module M00016, complete in this genome)
Step 1: L-Aspartate => 4-Phospho-L-aspartate. ATP + L-Aspartate <=> ADP + 4-Phospho-L-aspartate (R00480, EC 2.7.2.4). Catalysed by aspartate kinase: HBDW_20740.
Step 2: 4-Phospho-L-aspartate => L-Aspartate 4-semialdehyde. L-Aspartate 4-semialdehyde + Orthophosphate + NADP+ <=> 4-Phospho-L-aspartate + NADPH + H+ (R02291, EC 1.2.1.11). Catalysed by aspartate-semialdehyde dehydrogenase: asd (HBDW_33980).
Step 3: L-Aspartate 4-semialdehyde => (2S,4S)-4-Hydroxy-2,3,4,5-tetrahydrodipicolinate. L-Aspartate 4-semialdehyde + Pyruvate <=> (2S,4S)-4-Hydroxy-2,3,4,5-tetrahydrodipicolinate + H2O (R10147, EC 4.3.3.7). Catalysed by 4-hydroxy-tetrahydrodipicolinate synthase: HBDW_25070, dapA (HBDW_33780), dapA (HBDW_47370).
Step 4: (2S,4S)-4-Hydroxy-2,3,4,5-tetrahydrodipicolinate => 2,3,4,5-Tetrahydrodipicolinate. 2,3,4,5-Tetrahydrodipicolinate + NAD+ + H2O <=> (2S,4S)-4-Hydroxy-2,3,4,5-tetrahydrodipicolinate + NADH + H+ (R04198, EC 1.17.1.8). Catalysed by 4-hydroxy-tetrahydrodipicolinate reductase: dapB (HBDW_05830). Alternatively: 2,3,4,5-Tetrahydrodipicolinate + NADP+ + H2O <=> (2S,4S)-4-Hydroxy-2,3,4,5-tetrahydrodipicolinate + NADPH + H+ (R04199, EC 1.17.1.8). Catalysed by 4-hydroxy-tetrahydrodipicolinate reductase: dapB.
Step 5: 2,3,4,5-Tetrahydrodipicolinate => N-Succinyl-2-L-amino-6-oxoheptanedioate. Succinyl-CoA + 2,3,4,5-Tetrahydrodipicolinate + H2O <=> CoA + N-Succinyl-2-L-amino-6-oxoheptanedioate (R04365, EC 2.3.1.117). Catalysed by 2,3,4,5-tetrahydropyridine-2,6-dicarboxylate N-succinyltransferase: dapD (HBDW_20960).
Step 6: N-Succinyl-2-L-amino-6-oxoheptanedioate => N-Succinyl-LL-2,6-diaminoheptanedioate. N-Succinyl-LL-2,6-diaminoheptanedioate + 2-Oxoglutarate <=> N-Succinyl-2-L-amino-6-oxoheptanedioate + L-Glutamate (R04475, EC 2.6.1.17). Catalysed by acetylornithine/N-succinyldiaminopimelate aminotransferase: HBDW_34480; N-succinyldiaminopimelate aminotransferase: dapC (HBDW_20970).
Step 7: N-Succinyl-LL-2,6-diaminoheptanedioate => LL-2,6-Diaminoheptanedioate. N-Succinyl-LL-2,6-diaminoheptanedioate + H2O <=> Succinate + LL-2,6-Diaminoheptanedioate (R02734, EC 3.5.1.18). Catalysed by succinyl-diaminopimelate desuccinylase: dapE (HBDW_20940).
Step 8: LL-2,6-Diaminoheptanedioate <=> meso-2,6-Diaminoheptanedioate (R02735, EC 5.1.1.7). Catalysed by diaminopimelate epimerase: dapF (HBDW_44330).
Step 9: meso-2,6-Diaminoheptanedioate => L-Lysine. meso-2,6-Diaminoheptanedioate <=> L-Lysine + CO2 (R00451, EC 4.1.1.20). Catalysed by diaminopimelate decarboxylase: lysA (HBDW_01940).

Shikimate pathway, phosphoenolpyruvate + erythrose-4P => chorismate (module M00022, complete in this genome)
Step 1: Phosphoenolpyruvate + D-Erythrose 4-phosphate => 2-Dehydro-3-deoxy-D-arabino-heptonate 7-phosphate. Phosphoenolpyruvate + D-Erythrose 4-phosphate + H2O <=> 2-Dehydro-3-deoxy-D-arabino-heptonate 7-phosphate + Orthophosphate (R01826, EC 2.5.1.54). Catalysed by 3-deoxy-7-phosphoheptulonate synthase: aroG (HBDW_13240).
Step 2: 2-Dehydro-3-deoxy-D-arabino-heptonate 7-phosphate => 3-Dehydroquinate. 2-Dehydro-3-deoxy-D-arabino-heptonate 7-phosphate <=> 3-Dehydroquinate + Orthophosphate (R03083, EC 4.2.3.4). Catalysed by shikimate kinase / 3-dehydroquinate synthase: aroKB (HBDW_43200).
Step 3: 3-Dehydroquinate => 3-Dehydroshikimate. 3-Dehydroquinate <=> 3-Dehydroshikimate + H2O (R03084, EC 4.2.1.10). Catalysed by 3-dehydroquinate dehydratase II: aroQ (HBDW_03690).
Step 4: 3-Dehydroshikimate => Shikimate. Shikimate + NADP+ <=> 3-Dehydroshikimate + NADPH + H+ (R02413, EC 1.1.1.25). Catalysed by shikimate dehydrogenase: aroE (HBDW_03770).
Step 5: Shikimate => Shikimate 3-phosphate. ATP + Shikimate <=> ADP + Shikimate 3-phosphate (R02412, EC 2.7.1.71). Catalysed by shikimate kinase / 3-dehydroquinate synthase: aroKB.
Step 6: Shikimate 3-phosphate => 5-O-(1-Carboxyvinyl)-3-phosphoshikimate. Phosphoenolpyruvate + Shikimate 3-phosphate <=> Orthophosphate + 5-O-(1-Carboxyvinyl)-3-phosphoshikimate (R03460, EC 2.5.1.19). Catalysed by 3-phosphoshikimate 1-carboxyvinyltransferase: aroA (HBDW_37940).
Step 7: 5-O-(1-Carboxyvinyl)-3-phosphoshikimate => Chorismate. 5-O-(1-Carboxyvinyl)-3-phosphoshikimate <=> Chorismate + Orthophosphate (R01714, EC 4.2.3.5). Catalysed by chorismate synthase: aroC (HBDW_34040).

Histidine biosynthesis, PRPP => histidine (module M00026, complete in this genome)
Step 1: 5-Phospho-alpha-D-ribose 1-diphosphate => 1-(5-Phospho-D-ribosyl)-ATP. 1-(5-Phospho-D-ribosyl)-ATP + Diphosphate <=> ATP + 5-Phospho-alpha-D-ribose 1-diphosphate (R01071, EC 2.4.2.17). Catalysed by ATP phosphoribosyltransferase: hisG (HBDW_42320); ATP phosphoribosyltransferase regulatory subunit: HBDW_30620.
Step 2: 1-(5-Phospho-D-ribosyl)-ATP => Phosphoribosyl-AMP. 1-(5-Phospho-D-ribosyl)-ATP + H2O <=> Phosphoribosyl-AMP + Diphosphate (R04035, EC 3.6.1.31). Catalysed by phosphoribosyl-ATP pyrophosphohydrolase: HBDW_42230.
Step 3: Phosphoribosyl-AMP => 5-(5-Phospho-D-ribosylaminoformimino)-1-(5-phosphoribosyl)-imidazole-4-carboxamide. Phosphoribosyl-AMP + H2O <=> 5-(5-Phospho-D-ribosylaminoformimino)-1-(5-phosphoribosyl)-imidazole-4-carboxamide (R04037, EC 3.5.4.19). Catalysed by phosphoribosyl-AMP cyclohydrolase: hisI (HBDW_42240).
Step 4: 5-(5-Phospho-D-ribosylaminoformimino)-1-(5-phosphoribosyl)-imidazole-4-carboxamide <=> N-(5'-Phospho-D-1'-ribulosylformimino)-5-amino-1-(5''-phospho-D-ribosyl)-4-imidazolecarboxamide (R04640, EC 5.3.1.16). Catalysed by phosphoribosylformimino-5-aminoimidazole carboxamide ribotide isomerase: hisA (HBDW_42260).
Step 5: N-(5'-Phospho-D-1'-ribulosylformimino)-5-amino-1-(5''-phospho-D-ribosyl)-4-imidazolecarboxamide => D-erythro-1-(Imidazol-4-yl)glycerol 3-phosphate. N-(5'-Phospho-D-1'-ribulosylformimino)-5-amino-1-(5''-phospho-D-ribosyl)-4-imidazolecarboxamide + L-Glutamine <=> D-erythro-1-(Imidazol-4-yl)glycerol 3-phosphate + 1-(5'-Phosphoribosyl)-5-amino-4-imidazolecarboxamide + L-Glutamate (R04558, EC 4.3.2.10). Catalysed by imidazole glycerol-phosphate synthase subunit HisF: hisF (HBDW_42250); imidazole glycerol-phosphate synthase subunit HisH: hisH (HBDW_42270).
Step 6: D-erythro-1-(Imidazol-4-yl)glycerol 3-phosphate => 3-(Imidazol-4-yl)-2-oxopropyl phosphate. D-erythro-1-(Imidazol-4-yl)glycerol 3-phosphate <=> 3-(Imidazol-4-yl)-2-oxopropyl phosphate + H2O (R03457, EC 4.2.1.19). Catalysed by imidazoleglycerol-phosphate dehydratase: hisB (HBDW_42280).
Step 7: 3-(Imidazol-4-yl)-2-oxopropyl phosphate => L-Histidinol phosphate. L-Histidinol phosphate + 2-Oxoglutarate <=> 3-(Imidazol-4-yl)-2-oxopropyl phosphate + L-Glutamate (R03243, EC 2.6.1.9). Catalysed by histidinol-phosphate aminotransferase: hisC (HBDW_42290), hisC (HBDW_48520).
Step 8: L-Histidinol phosphate => L-Histidinol. Reaction R03013. No gene is listed for this step.
Step 9: L-Histidinol => L-Histidinal. L-Histidinol + NAD+ <=> L-Histidinal + NADH + H+ (R03012, EC 1.1.1.23). Catalysed by histidinol dehydrogenase: hisD (HBDW_42310).
Step 10: L-Histidinal => L-Histidine. L-Histidinal + H2O + NAD+ <=> L-Histidine + NADH + H+ (R01163, EC 1.1.1.23). Catalysed by histidinol dehydrogenase: hisD.

Tryptophan biosynthesis, chorismate => tryptophan (module M00023, complete in this genome)
Step 1: Chorismate => Anthranilate. Chorismate + Ammonia <=> Anthranilate + Pyruvate + H2O (R00985, EC 4.1.3.27). Catalysed by anthranilate synthase component I: trpE (HBDW_39980); anthranilate synthase component II: HBDW_39990. Alternatively: Chorismate + L-Glutamine <=> Anthranilate + Pyruvate + L-Glutamate (R00986, EC 4.1.3.27). Catalysed by anthranilate synthase component I: trpE; anthranilate synthase component II: HBDW_39990.
Step 2: Anthranilate => N-(5-Phospho-D-ribosyl)anthranilate. N-(5-Phospho-D-ribosyl)anthranilate + Diphosphate <=> Anthranilate + 5-Phospho-alpha-D-ribose 1-diphosphate (R01073, EC 2.4.2.18). Catalysed by anthranilate phosphoribosyltransferase: trpD (HBDW_40000).
Step 3: N-(5-Phospho-D-ribosyl)anthranilate <=> 1-(2-Carboxyphenylamino)-1-deoxy-D-ribulose 5-phosphate (R03509, EC 5.3.1.24). Catalysed by phosphoribosylanthranilate isomerase: HBDW_33950.
Step 4: 1-(2-Carboxyphenylamino)-1-deoxy-D-ribulose 5-phosphate => Indoleglycerol phosphate. 1-(2-Carboxyphenylamino)-1-deoxy-D-ribulose 5-phosphate <=> Indoleglycerol phosphate + CO2 + H2O (R03508, EC 4.1.1.48). Catalysed by indole-3-glycerol phosphate synthase: trpC (HBDW_40010).
Step 5: Indoleglycerol phosphate => L-Tryptophan. L-Serine + Indoleglycerol phosphate <=> L-Tryptophan + D-Glyceraldehyde 3-phosphate + H2O (R02722, EC 4.2.1.20). Catalysed by tryptophan synthase alpha chain: trpA (HBDW_33930); tryptophan synthase beta chain: trpB (HBDW_33940).

Ornithine biosynthesis, glutamate => ornithine (module M00028, complete in this genome)
Step 1: L-Glutamate => N-Acetyl-L-glutamate. Acetyl-CoA + L-Glutamate <=> CoA + N-Acetyl-L-glutamate (R00259, EC 2.3.1.1). Catalysed by glutamate N-acetyltransferase / amino-acid N-acetyltransferase: argJ (HBDW_03140); amino-acid N-acetyltransferase: argA (HBDW_35950).
Step 2: N-Acetyl-L-glutamate => N-Acetyl-L-glutamate 5-phosphate. ATP + N-Acetyl-L-glutamate <=> ADP + N-Acetyl-L-glutamate 5-phosphate (R02649, EC 2.7.2.8). Catalysed by acetylglutamate kinase: argB (HBDW_44410).
Step 3: N-Acetyl-L-glutamate 5-phosphate => N-Acetyl-L-glutamate 5-semialdehyde. N-Acetyl-L-glutamate 5-semialdehyde + Orthophosphate + NADP+ <=> N-Acetyl-L-glutamate 5-phosphate + NADPH + H+ (R03443, EC 1.2.1.38). Catalysed by N-acetyl-gamma-glutamyl-phosphate reductase: argC (HBDW_29270), argC (HBDW_39290).
Step 4: N-Acetyl-L-glutamate 5-semialdehyde => N-Acetylornithine. N-Acetylornithine + 2-Oxoglutarate <=> N-Acetyl-L-glutamate 5-semialdehyde + L-Glutamate (R02283, EC 2.6.1.11). Catalysed by acetylornithine/N-succinyldiaminopimelate aminotransferase: HBDW_34480.
Step 5: N-Acetylornithine => L-Ornithine. N-Acetylornithine + H2O <=> Acetate + L-Ornithine (R00669, EC 3.5.1.16). Catalysed by acetylornithine deacetylase: argE (HBDW_29110), argE (HBDW_33200). Alternatively: N-Acetylornithine + L-Glutamate <=> L-Ornithine + N-Acetyl-L-glutamate (R02282, EC 2.3.1.35). Catalysed by glutamate N-acetyltransferase / amino-acid N-acetyltransferase: argJ.

Glycolysis, core module involving three-carbon compounds (module M00002, complete in this genome)
Step 1: Glycerone phosphate <=> D-Glyceraldehyde 3-phosphate. D-Glyceraldehyde 3-phosphate <=> Glycerone phosphate (R01015, EC 5.3.1.1). Catalysed by triosephosphate isomerase (TIM): tpiA (HBDW_16330).
Step 2: D-Glyceraldehyde 3-phosphate <=> 3-Phospho-D-glyceroyl phosphate. D-Glyceraldehyde 3-phosphate + Orthophosphate + NAD+ <=> 3-Phospho-D-glyceroyl phosphate + NADH + H+ (R01061, EC 1.2.1.12). Catalysed by glyceraldehyde 3-phosphate dehydrogenase (phosphorylating): gap (HBDW_13170).
Step 3: 3-Phospho-D-glyceroyl phosphate <=> 3-Phospho-D-glycerate. ATP + 3-Phospho-D-glycerate <=> ADP + 3-Phospho-D-glyceroyl phosphate (R01512, EC 2.7.2.3). Catalysed by phosphoglycerate kinase: HBDW_06520.
Step 4: 3-Phospho-D-glycerate <=> 2-Phospho-D-glycerate. 2-Phospho-D-glycerate <=> 3-Phospho-D-glycerate (R01518, EC 5.4.2.11). Catalysed by 2,3-bisphosphoglycerate-dependent phosphoglycerate mutase: gpmA (HBDW_01620); 2,3-bisphosphoglycerate-dependent phosphoglycerate mutase: HBDW_03860.
Step 5: 2-Phospho-D-glycerate <=> Phosphoenolpyruvate. 2-Phospho-D-glycerate <=> Phosphoenolpyruvate + H2O (R00658, EC 4.2.1.11). Catalysed by enolase 1/2/3: eno (HBDW_29060).
Step 6: Phosphoenolpyruvate => Pyruvate. ATP + Pyruvate <=> ADP + Phosphoenolpyruvate (R00200, EC 2.7.1.40). Catalysed by pyruvate kinase: pyk (HBDW_06530).

Threonine biosynthesis, aspartate => homoserine => threonine (module M00018, complete in this genome)
Step 1: L-Aspartate => 4-Phospho-L-aspartate. Reaction R00480 (HBDW_20740), as in step 1 of module M00016.
Step 2: 4-Phospho-L-aspartate => L-Aspartate 4-semialdehyde. Reaction R02291 (asd), as in step 2 of module M00016.
Step 3: L-Aspartate 4-semialdehyde => L-Homoserine. L-Homoserine + NAD+ <=> L-Aspartate 4-semialdehyde + NADH + H+ (R01773, EC 1.1.1.3). Catalysed by homoserine dehydrogenase: HBDW_20280. Alternatively: L-Homoserine + NADP+ <=> L-Aspartate 4-semialdehyde + NADPH + H+ (R01775, EC 1.1.1.3). Catalysed by homoserine dehydrogenase: HBDW_20280.
Step 4: L-Homoserine => O-Phospho-L-homoserine. ATP + L-Homoserine <=> ADP + O-Phospho-L-homoserine (R01771, EC 2.7.1.39). Catalysed by homoserine kinase type II: HBDW_04270.
Step 5: O-Phospho-L-homoserine => L-Threonine. O-Phospho-L-homoserine + H2O <=> L-Threonine + Orthophosphate (R01466, EC 4.2.3.1). Catalysed by threonine synthase: thrC (HBDW_20300).

Pentose phosphate pathway, non-oxidative phase, fructose-6P => ribose-5P (module M00007, complete in this genome)
Step 1: D-Fructose 6-phosphate + D-Glyceraldehyde 3-phosphate <=> D-Erythrose 4-phosphate + D-Xylulose 5-phosphate (R01067, EC 2.2.1.1). Catalysed by transketolase: tkt (HBDW_13150).
Step 2: D-Erythrose 4-phosphate + D-Fructose 6-phosphate <=> Sedoheptulose 7-phosphate + D-Glyceraldehyde 3-phosphate. Sedoheptulose 7-phosphate + D-Glyceraldehyde 3-phosphate <=> D-Erythrose 4-phosphate + D-Fructose 6-phosphate (R08575, EC 2.2.1.2). Catalysed by transaldolase: tal (HBDW_09170).
Step 3: Sedoheptulose 7-phosphate + D-Glyceraldehyde 3-phosphate <=> D-Ribose 5-phosphate + D-Xylulose 5-phosphate (R01641, EC 2.2.1.1). Catalysed by transketolase: tkt.
Step 4: D-Xylulose 5-phosphate <=> D-Ribulose 5-phosphate. D-Ribulose 5-phosphate <=> D-Xylulose 5-phosphate (R01529, EC 5.1.3.1). Catalysed by ribulose-phosphate 3-epimerase: rpe (HBDW_39960).
Step 5: D-Ribulose 5-phosphate <=> D-Ribose 5-phosphate. D-Ribose 5-phosphate <=> D-Ribulose 5-phosphate (R01056, EC 5.3.1.6). Catalysed by ribose 5-phosphate isomerase A: rpiA (HBDW_22300), rpiA (HBDW_35980); ribose 5-phosphate isomerase B: rpiB (HBDW_09150).

Serine biosynthesis, glycerate-3P => serine (module M00020, complete in this genome)
Step 1: 3-Phospho-D-glycerate <=> 3-Phosphonooxypyruvate. 3-Phospho-D-glycerate + NAD+ <=> 3-Phosphonooxypyruvate + NADH + H+ (R01513, EC 1.1.1.95). Catalysed by D-3-phosphoglycerate dehydrogenase / 2-oxoglutarate reductase: HBDW_44540.
Step 2: 3-Phosphonooxypyruvate <=> O-Phospho-L-serine. O-Phospho-L-serine + 2-Oxoglutarate <=> 3-Phosphonooxypyruvate + L-Glutamate (R04173, EC 2.6.1.52). Catalysed by phosphoserine aminotransferase: serC (HBDW_37970).
Step 3: O-Phospho-L-serine => L-Serine. O-Phospho-L-serine + H2O <=> L-Serine + Orthophosphate (R00582, EC 3.1.3.3). Catalysed by phosphoserine phosphatase: serB (HBDW_31450).

Phenylalanine biosynthesis, chorismate => phenylpyruvate => phenylalanine (module M00024, complete in this genome)
Step 1: Chorismate <=> Prephenate (R01715, EC 5.4.99.5). Catalysed by chorismate mutase: aroQ (HBDW_04130); chorismate mutase / prephenate dehydratase: pheA (HBDW_37960).
Step 2: Prephenate => Phenylpyruvate. Prephenate <=> Phenylpyruvate + H2O + CO2 (R01373, EC 4.2.1.51, 4.2.1.91). Catalysed by cyclohexadienyl dehydratase: HBDW_45020; chorismate mutase / prephenate dehydratase: pheA.
Step 3: Phenylpyruvate => L-Phenylalanine. L-Phenylalanine + 2-Oxoglutarate <=> Phenylpyruvate + L-Glutamate (R00694, EC 2.6.1.57, 2.6.1.9). Catalysed by histidinol-phosphate aminotransferase: hisC; aromatic-amino-acid transaminase: HBDW_32630, HBDW_45540.

Tyrosine biosynthesis, chorismate => HPP => tyrosine (module M00025, complete in this genome)
Step 1: Chorismate => Prephenate. Reaction R01715 (aroQ, pheA), as in step 1 of module M00024.
Step 2: Prephenate => 3-(4-Hydroxyphenyl)pyruvate. Prephenate + NAD+ <=> 3-(4-Hydroxyphenyl)pyruvate + CO2 + NADH + H+ (R01728, EC 1.3.1.12). Catalysed by prephenate dehydrogenase: HBDW_37950.
Step 3: 3-(4-Hydroxyphenyl)pyruvate => L-Tyrosine. L-Tyrosine + 2-Oxoglutarate <=> 3-(4-Hydroxyphenyl)pyruvate + L-Glutamate (R00734, EC 2.6.1.57, 2.6.1.9). Catalysed by histidinol-phosphate aminotransferase: hisC; aromatic-amino-acid transaminase: HBDW_32630, HBDW_45540.

Citrate cycle, first carbon oxidation, oxaloacetate => 2-oxoglutarate (module M00010, complete in this genome)
Step 1: Oxaloacetate + Acetyl-CoA => Citrate. Citrate + CoA <=> Acetyl-CoA + H2O + Oxaloacetate (R00351, EC 2.3.3.1, 2.3.3.5). Catalysed by citrate synthase: HBDW_26610, gltA (HBDW_30900); 2-methylcitrate synthase: prpC (HBDW_32270).
Step 2: Citrate => Isocitrate. Citrate <=> cis-Aconitate + H2O (R01325, EC 4.2.1.3). Catalysed by aconitate hydratase A / 2-methylisocitrate dehydratase: acnA (HBDW_31000). Then: Isocitrate <=> cis-Aconitate + H2O (R01900, EC 4.2.1.3). Catalysed by aconitate hydratase A / 2-methylisocitrate dehydratase: acnA. Alternatively: Citrate <=> Isocitrate (R01324, EC 4.2.1.3). Catalysed by aconitate hydratase A / 2-methylisocitrate dehydratase: acnA.
Step 3: Isocitrate => 2-Oxoglutarate. Isocitrate + NADP+ <=> Oxalosuccinate + NADPH + H+ (R01899, EC 1.1.1.42). Catalysed by isocitrate dehydrogenase: icd (HBDW_12910), HBDW_26960. Then: Oxalosuccinate <=> 2-Oxoglutarate + CO2 (R00268, EC 1.1.1.42). Catalysed by isocitrate dehydrogenase: icd, HBDW_26960. Alternatively: Isocitrate + NADP+ <=> 2-Oxoglutarate + CO2 + NADPH + H+ (R00267, EC 1.1.1.42). Catalysed by isocitrate dehydrogenase: icd, HBDW_26960.

Proline biosynthesis, glutamate => proline (module M00015, complete in this genome)
Step 1: L-Glutamate => L-Glutamyl 5-phosphate. ATP + L-Glutamate <=> ADP + L-Glutamyl 5-phosphate (R00239, EC 2.7.2.11). Catalysed by glutamate 5-kinase: proB (HBDW_03450).
Step 2: L-Glutamyl 5-phosphate => L-Glutamate 5-semialdehyde. L-Glutamate 5-semialdehyde + Orthophosphate + NADP+ <=> L-Glutamyl 5-phosphate + NADPH + H+ (R03313, EC 1.2.1.41). Catalysed by glutamate-5-semialdehyde dehydrogenase: HBDW_05700.
Step 3: L-Glutamate 5-semialdehyde => (S)-1-Pyrroline-5-carboxylate. L-Glutamate 5-semialdehyde <=> (S)-1-Pyrroline-5-carboxylate + H2O (R03314). Non-enzymatic.
Step 4: (S)-1-Pyrroline-5-carboxylate => L-Proline. L-Proline + NADP+ <=> (S)-1-Pyrroline-5-carboxylate + NADPH + H+ (R01251, EC 1.5.1.2). Catalysed by pyrroline-5-carboxylate reductase: proC (HBDW_38870).

Arginine biosynthesis, ornithine => arginine (module M00844, complete in this genome)
Step 1: Carbamoyl phosphate + L-Ornithine => L-Citrulline. Carbamoyl phosphate + L-Ornithine <=> Orthophosphate + L-Citrulline (R01398, EC 2.1.3.3). Catalysed by ornithine carbamoyltransferase: argF (HBDW_13290).
Step 2: L-Citrulline + L-Aspartate => N-(L-Arginino)succinate. ATP + L-Citrulline + L-Aspartate <=> AMP + Diphosphate + N-(L-Arginino)succinate (R01954, EC 6.3.4.5). Catalysed by argininosuccinate synthase: argG (HBDW_13280).
Step 3: N-(L-Arginino)succinate => L-Arginine + Fumarate. N-(L-Arginino)succinate <=> Fumarate + L-Arginine (R01086, EC 4.3.2.1). Catalysed by argininosuccinate lyase: HBDW_11650, argH (HBDW_30050).

Methionine biosynthesis, aspartate => homoserine => methionine (module M00017, partly present)
Step 1: L-Aspartate => 4-Phospho-L-aspartate. Reaction R00480 (HBDW_20740), as in step 1 of module M00016.
Step 2: 4-Phospho-L-aspartate => L-Aspartate 4-semialdehyde. Reaction R02291 (asd), as in step 2 of module M00016.
Step 3: L-Aspartate 4-semialdehyde => L-Homoserine. Reaction R01773 (HBDW_20280), as in step 3 of module M00018. Alternatively: Reaction R01775 (HBDW_20280), as in step 3 of module M00018.
Step 4: L-Homoserine => O-Succinyl-L-homoserine. Succinyl-CoA + L-Homoserine <=> CoA + O-Succinyl-L-homoserine (R01777, EC 2.3.1.46). Catalysed by homoserine O-acetyltransferase/O-succinyltransferase: HBDW_00950, HBDW_08780.
Step 5: O-Succinyl-L-homoserine => L-Cystathionine. Reaction R03260. No gene is listed for this step.
Step 6: From the product of step 3: L-Homoserine => O-Phospho-L-homoserine. Reaction R01771 (HBDW_04270), as in step 4 of module M00018.
Step 7: O-Phospho-L-homoserine => L-Cystathionine. Reaction R13363. No gene is listed for this step.
Step 8: L-Cystathionine => L-Homocysteine. L-Cystathionine + H2O <=> L-Homocysteine + Ammonia + Pyruvate (R01286, EC 4.4.1.13). Catalysed by cysteine-S-conjugate beta-lyase: HBDW_31120.
Step 9: L-Homocysteine => L-Methionine. 5-Methyltetrahydrofolate + L-Homocysteine <=> Tetrahydrofolate + L-Methionine (R00946, EC 2.1.1.13). Catalysed by 5-methyltetrahydrofolate--homocysteine methyltransferase: metH (HBDW_44930). Alternatively: 5-Methyltetrahydropteroyltri-L-glutamate + L-Homocysteine <=> Tetrahydropteroyltri-L-glutamate + L-Methionine (R04405, EC 2.1.1.14). Catalysed by 5-methyltetrahydropteroyltriglutamate--homocysteine methyltransferase: HBDW_05600.

Isoleucine biosynthesis, pyruvate => 2-oxobutanoate (module M00535, partly present)
Step 1: Pyruvate => (R)-2-Methylmalate. Reaction R07399. No gene is listed for this step.
Step 2: (R)-2-Methylmalate => 2-Methylmaleate. (R)-2-Methylmalate <=> 2-Methylmaleate + H2O (R03896, EC 4.2.1.35). Catalysed by 3-isopropylmalate/(R)-2-methylmalate dehydratase large subunit: leuC (HBDW_34020); 3-isopropylmalate/(R)-2-methylmalate dehydratase small subunit: leuD (HBDW_34000).
Step 3: 2-Methylmaleate => D-erythro-3-Methylmalate. 2-Methylmaleate + H2O <=> D-erythro-3-Methylmalate (R03898, EC 4.2.1.35). Catalysed by 3-isopropylmalate/(R)-2-methylmalate dehydratase large subunit: leuC; 3-isopropylmalate/(R)-2-methylmalate dehydratase small subunit: leuD.
Step 4: D-erythro-3-Methylmalate => 2-Oxobutanoate. 2-Oxobutanoate + CO2 + NADH + H+ <=> D-erythro-3-Methylmalate + NAD+ (R00994, EC 1.1.1.85). Catalysed by 3-isopropylmalate dehydrogenase: leuB (HBDW_33990).

Further reactions
  N-Acetyl-L-citrulline => L-Citrulline. N-Acetyl-L-citrulline + H2O <=> Acetate + L-Citrulline (R09107, EC 3.5.1.16). Catalysed by acetylornithine deacetylase: argE.
  L-Threonine => 2-Oxobutanoate. L-Threonine <=> 2-Oxobutanoate + Ammonia (R00996, EC 4.3.1.19). Catalysed by threonine dehydratase: HBDW_00560, HBDW_16720, ilvA (HBDW_40120).
  L-Methionine => S-Adenosyl-L-methionine. Orthophosphate + Diphosphate + S-Adenosyl-L-methionine <=> ATP + L-Methionine + H2O (R00177, EC 2.5.1.6). Catalysed by S-adenosylmethionine synthetase: metK (HBDW_44300).
  S-Adenosyl-L-homocysteine => S-Ribosyl-L-homocysteine. S-Adenosyl-L-homocysteine + H2O <=> S-Ribosyl-L-homocysteine + Adenine (R00194, EC 3.2.2.9). Catalysed by adenosylhomocysteine nucleosidase: HBDW_44940.
  L-Arginine => L-Ornithine + Urea. L-Arginine + H2O <=> L-Ornithine + Urea (R00551, EC 3.5.3.1). Catalysed by arginase: rocF (HBDW_00640).
  D-Fructose 1,6-bisphosphate <=> D-Glyceraldehyde 3-phosphate. D-Fructose 1,6-bisphosphate <=> Glycerone phosphate + D-Glyceraldehyde 3-phosphate (R01068, EC 4.1.2.13). Catalysed by fructose-bisphosphate aldolase, class II: fba (HBDW_06540).
  Prephenate => L-Arogenate. Oxaloacetate + L-Arogenate <=> L-Aspartate + Prephenate (R01731, EC 2.6.1.57). Catalysed by aromatic-amino-acid transaminase: HBDW_32630, HBDW_45540.
  L-Arogenate => L-Phenylalanine. L-Arogenate <=> L-Phenylalanine + H2O + CO2 (R00691, EC 4.2.1.51, 4.2.1.91). Catalysed by cyclohexadienyl dehydratase: HBDW_45020; chorismate mutase / prephenate dehydratase: pheA.
  L-Serine => O-Acetyl-L-serine. L-Serine + Acetyl-CoA <=> O-Acetyl-L-serine + CoA (R00586, EC 2.3.1.30). Catalysed by serine O-acetyltransferase: HBDW_14730, cysE (HBDW_17250), HBDW_18720, cysE (HBDW_45950).
  D-Ribose 5-phosphate => 5-Phospho-alpha-D-ribose 1-diphosphate. ATP + D-Ribose 5-phosphate <=> AMP + 5-Phospho-alpha-D-ribose 1-diphosphate (R01049, EC 2.7.6.1). Catalysed by ribose-phosphate pyrophosphokinase: HBDW_40230.
  3-Methyl-2-oxobutanoic acid => alpha-Isopropylmalate. alpha-Isopropylmalate + CoA <=> Acetyl-CoA + 3-Methyl-2-oxobutanoic acid + H2O (R01213, EC 2.3.3.13). Catalysed by 2-isopropylmalate synthase: leuA (HBDW_35650).
  alpha-Isopropylmalate => (2R,3S)-3-Isopropylmalate. (2R,3S)-3-Isopropylmalate <=> alpha-Isopropylmalate (R10170, EC 4.2.1.33). Catalysed by 3-isopropylmalate/(R)-2-methylmalate dehydratase large subunit: leuC; 3-isopropylmalate/(R)-2-methylmalate dehydratase small subunit: leuD.
  (2R,3S)-3-Isopropylmalate => 4-Methyl-2-oxopentanoate. (2R,3S)-3-Isopropylmalate + NAD+ <=> 4-Methyl-2-oxopentanoate + CO2 + NADH + H+ (R10052, EC 1.1.1.85). Catalysed by 3-isopropylmalate dehydrogenase: leuB.
  L-Glutamine => L-Glutamate. 2 L-Glutamate + NADP+ <=> L-Glutamine + 2-Oxoglutarate + NADPH + H+ (R00114, EC 1.4.1.13). Catalysed by glutamate synthase (NADPH) large chain: HBDW_40270; glutamate synthase (NADPH) small chain: HBDW_40260.
  Glycine <=> L-Serine. 5,10-Methylenetetrahydrofolate + Glycine + H2O <=> Tetrahydrofolate + L-Serine (R00945, EC 2.1.2.1). Catalysed by glycine hydroxymethyltransferase: HBDW_10690.
  L-Serine => Pyruvate. L-Serine <=> Pyruvate + Ammonia (R00220, EC 4.3.1.17, 4.3.1.19). Catalysed by L-serine dehydratase: HBDW_45890; threonine dehydratase: HBDW_00560, HBDW_16720, ilvA.
  2-Oxoglutarate <=> L-Glutamate. L-Alanine + 2-Oxoglutarate <=> Pyruvate + L-Glutamate (R00258, EC 2.6.1.2). Catalysed by alanine-synthesizing transaminase: HBDW_20270.
  (S)-1-Pyrroline-5-carboxylate => L-Proline. L-Proline + NAD+ <=> (S)-1-Pyrroline-5-carboxylate + NADH + H+ (R01248, EC 1.5.1.2). Catalysed by pyrroline-5-carboxylate reductase: proC.
  L-Phenylalanine => L-Tyrosine. Tetrahydrobiopterin + L-Phenylalanine + Oxygen <=> Dihydrobiopterin + L-Tyrosine + H2O (R01795, EC 1.14.16.1). Catalysed by phenylalanine-4-hydroxylase: phhA (HBDW_44190).
  O-Acetyl-L-serine => S-Sulfo-L-cysteine. O-Acetyl-L-serine + Thiosulfate <=> S-Sulfo-L-cysteine + Acetate (R03132, EC 2.5.1.144). Catalysed by S-sulfo-L-cysteine synthase (O-acetyl-L-serine-dependent): cysM (HBDW_07950).
  L-Histidinol => L-Histidine. L-Histidinol + 2 NAD+ + H2O <=> L-Histidine + 2 NADH + 2 H+ (R01158, EC 1.1.1.23). Catalysed by histidinol dehydrogenase: hisD.
  L-Leucine <=> 4-Methyl-2-oxopentanoate. L-Leucine + 2-Oxoglutarate <=> 4-Methyl-2-oxopentanoate + L-Glutamate (R01090, EC 2.6.1.42). Catalysed by branched-chain amino acid aminotransferase: HBDW_06490, HBDW_23890, HBDW_25360.

Modules complete in this genome
  Valine/isoleucine biosynthesis, pyruvate => valine / 2-oxobutanoate => isoleucine (M00019)
  Serine biosynthesis, glycerate-3P => serine (M00020)
  Shikimate pathway, phosphoenolpyruvate + erythrose-4P => chorismate (M00022)
  Tryptophan biosynthesis, chorismate => tryptophan (M00023)
  Phenylalanine biosynthesis, chorismate => phenylpyruvate => phenylalanine (M00024)
  Tyrosine biosynthesis, chorismate => HPP => tyrosine (M00025)
  Histidine biosynthesis, PRPP => histidine (M00026)
  Ornithine biosynthesis, glutamate => ornithine (M00028)
  Citrate cycle, first carbon oxidation, oxaloacetate => 2-oxoglutarate (M00010)
  Glycolysis, core module involving three-carbon compounds (M00002)
  PRPP biosynthesis, ribose-5P => PRPP (M00005)
  Pentose phosphate pathway, non-oxidative phase, fructose-6P => ribose-5P (M00007)
  Proline biosynthesis, glutamate => proline (M00015)
  Lysine biosynthesis, succinyl-DAP pathway, aspartate => lysine (M00016)
  Threonine biosynthesis, aspartate => homoserine => threonine (M00018)
  Isoleucine biosynthesis, threonine => 2-oxobutanoate => isoleucine (M00570)
  Leucine biosynthesis, 2-oxoisovalerate => 2-oxoisocaproate (M00432)
  Arginine biosynthesis, ornithine => arginine (M00844)
